One subsystem of Path2Models BMID000000140933, a genome-scale metabolic model of Mycobacterium tuberculosis (strain F11): 54 reactions and 52 genes.
The model assigns no subsystems; reactions are grouped by the KEGG pathway of their KEGG reaction, so a group may be only a fragment of its pathway. Arrows are two-way because the pipeline did not curate directions.

reaction | equation | compartment | EC | gene rule | PMID
protoheme IX farnesyltransferase | H2O + heme b + Farnesyl diphosphate <-> diphosphate(3-) + ferroheme o | intracellular | 2.5.1.- | TBFG_11479 or MetaCyc_GH7I_1501_MONOMER | -
R07412 | ferroheme o <-> heme a | intracellular | - | TBFG_11484 | -
L-glutamate:tRNA(Glu) ligase (AMP-forming) | ATP + L-glutamate + tRNA(Glu) <-> diphosphate(3-) + AMP + L-glutamyl-tRNA(Glu) | intracellular | 6.1.1.17, 6.1.1.24 | TBFG_13007 or MetaCyc_GH7I_3038_MONOMER | -
L-glutamate-semialdehyde: NADP+ oxidoreductase(L-glutamyl-tRNA(Glu)-forming) | H(+) + NADPH + L-glutamyl-tRNA(Glu) <-> (S)-4-amino-5-oxopentanoic acid zwitterion + NADP(+) + tRNA(Glu) | intracellular | 1.2.1.70 | TBFG_10520 or MetaCyc_GH7I_524_MONOMER | -
(S)-4-Amino-5-oxopentanoate 4,5-aminomutase | 5-aminolevulinate <-> (S)-4-amino-5-oxopentanoic acid zwitterion | intracellular | 5.4.3.8 | TBFG_10535 or MetaCyc_GH7I_539_MONOMER | -
R05812 | H(+) + cobalt-precorrin-6A + NADPH <-> NADP(+) + cobalt-dihydro-precorrin 6 | intracellular | 1.3.1.54 | TBFG_12106 | -
precorrin-6Y:NADP+ oxidoreductase | H(+) + H(+) + precorrin-6A + NADPH <-> NADP(+) + precorrin-6B | intracellular | 1.3.1.54 | TBFG_12106 | -
magnesium-protoporphyrin-IX 13-monomethyl ester,NADPH:oxygen oxidoreductase (hydroxylating) | H2O + NADP(+) + 131-hydroxy-magnesium-protoporphyrin IX 13-monomethyl ester <-> H(+) + dioxygen + NADPH + magnesium-protoporphyrin IX 13-monomethyl ester | intracellular | 1.14.13.81 | - | -
S-adenosyl-L-methionine:magnesium-protoporphyrin-IX O-methyltransferase | S-adenosyl-L-homocysteine + magnesium-protoporphyrin IX 13-monomethyl ester <-> S-adenosyl-L-methionine + Mg-protoporphyrin | intracellular | 2.1.1.11 | - | -
coproporphyrinogen-III:S-adenosyl-L-methionine oxidoreductase(decarboxylating) | 2 CO(2) + 2 5'-deoxyadenosine + protoporphyrinogen(2-) + 2 L-methionine zwitterion <-> 2 S-adenosyl-L-methionine + coproporphyrinogen III(4-) | intracellular | 1.3.99.22 | TBFG_12413 or MetaCyc_GH7I_2434_MONOMER | -
S-adenosyl-L-methionine:uroporphyrin-III C-methyltransferase | H(+) + 2 S-adenosyl-L-homocysteine + dihydrosirohydrochlorin <-> 2 S-adenosyl-L-methionine + uroporphyrinogen III(8-) | intracellular | 2.1.1.107 | TBFG_10522 or TBFG_12862 | -
S-adenosyl-L-methionine:cobalt-factor-II C20-methyltransferase | H(+) + S-adenosyl-L-homocysteine + cobalt-factor III <-> S-adenosyl-L-methionine + cobalt-sirohydrochlorin | intracellular | 2.1.1.151 | TBFG_12102 | -
R05809 | S-adenosyl-L-homocysteine + cobalt-precorrin 4 <-> S-adenosyl-L-methionine + cobalt-precorrin 3 | intracellular | 2.1.1.131 | TBFG_12102 | -
cobalt-precorrin-4 methyltransferase | H(+) + S-adenosyl-L-homocysteine + cobalt-precorrin 5 <-> S-adenosyl-L-methionine + cobalt-precorrin 4 | intracellular | 2.1.1.133 | TBFG_12107 | -
S-adenosyl-L-methionine:precorrin-4 C20-methyltransferase | H(+) + precorrin-3A(7-) + S-adenosyl-L-homocysteine <-> S-adenosyl-L-methionine + dihydrosirohydrochlorin | intracellular | 2.1.1.130 | TBFG_12102 | -
S-adenosyl-L-methionine:precorrin-3B C17-methyltransferase | 2 H(+) + precorrin-4(8-) + S-adenosyl-L-homocysteine <-> precorrin-3B(7-) + S-adenosyl-L-methionine | intracellular | 2.1.1.131 | TBFG_12102 | -
S-adenosyl-L-methionine:precorrin-4 C11 methyltransferase | H(+) + precorrin-5(8-) + S-adenosyl-L-homocysteine <-> precorrin-4(8-) + S-adenosyl-L-methionine | intracellular | 2.1.1.133 | TBFG_12107 or MetaCyc_GH7I_2125_MONOMER | -
S-Adenosyl-L-methionine:1-precorrin-6Y C5,15-methyltransferase (C-12-decarboxylating) | 2 H(+) + CO(2) + precorrin-8X(7-) + 2 S-adenosyl-L-homocysteine <-> 2 S-adenosyl-L-methionine + precorrin-6B | intracellular | 2.1.1.132 | TBFG_12108 or MetaCyc_GH7I_2126_MONOMER | -
precorrin-3A,NADH:oxygen oxidoreductase (20-hydroxylating) | H(+) + NADH(2-) + precorrin-3A(7-) + dioxygen <-> precorrin-3B(7-) + H2O + NAD(+) | intracellular | 1.14.13.83 | TBFG_12100 | -
S-Adenosyl-L-methionine:uroporphyrin-III C-methyltransferase | H(+) + NADH(2-) + sirohydrochlorin <-> NAD(+) + dihydrosirohydrochlorin | intracellular | 1.3.1.76, 2.1.1.107 | TBFG_12862 | -
Uroporphyrinogen-III carboxy-lyase | 4 H(+) + uroporphyrinogen III(8-) <-> 4 CO(2) + coproporphyrinogen III(4-) | intracellular | 4.1.1.37 | TBFG_12693 or MetaCyc_GH7I_2722_MONOMER | -
Uroporphyrinogen I carboxy-lyase | 4 H(+) + uroporphyrinogen I <-> 4 CO(2) + coproporphyrinogen I | intracellular | 4.1.1.37 | TBFG_12693 or MetaCyc_GH7I_2722_MONOMER | -
Coproporphyrinogen:oxygen oxidoreductase(decarboxylating) | 2 H(+) + dioxygen + coproporphyrinogen III(4-) <-> 2 CO(2) + 2 H2O + protoporphyrinogen(2-) | intracellular | 1.3.3.3 | TBFG_12413 or MetaCyc_GH7I_2434_MONOMER | -
protoporphyrinogen-IX:oxygen oxidoreductase | 3 hydrogen peroxide + Protoporphyrin <-> protoporphyrinogen(2-) + 3 dioxygen | intracellular | 1.3.3.4 | TBFG_12692 or MetaCyc_GH7I_2721_MONOMER | -
magnesium-protoporphyrin-IX 13-monomethyl ester,NADPH:oxygen oxidoreductase (hydroxylating) | 2 H2O + NADP(+) + 131-oxo-magnesium-protoporphyrin IX 13-monomethyl ester <-> H(+) + dioxygen + NADPH + 131-hydroxy-magnesium-protoporphyrin IX 13-monomethyl ester | intracellular | 1.14.13.81 | - | -
magnesium-protoporphyrin-IX 13-monomethyl ester,NADPH:oxygen oxidoreductase (hydroxylating) | 2 H2O + NADP(+) + divinyl protochlorophyllide a <-> H(+) + dioxygen + NADPH + 131-oxo-magnesium-protoporphyrin IX 13-monomethyl ester | intracellular | 1.14.13.81 | - | -
protoporphyrinogen IX:menaquinone oxidoreductase | Protoporphyrin + 3 Menaquinol <-> protoporphyrinogen(2-) + 3 Menaquinone | intracellular | 1.3.5.3 | TBFG_12692 | -
Hydroxymethylbilane hydro-lyase(cyclizing) | H2O + uroporphyrinogen III(8-) <-> preuroporphyrinogen(8-) | intracellular | 4.2.1.75 | TBFG_10264 or TBFG_10522 | -
porphobilinogen:(4-[2-carboxyethyl]-3-[carboxymethyl]pyrrol-2-yl)methyltransferase (hydrolysing) | H2O + 4 porphobilinogen(1-) <-> 4 NH4(+) + preuroporphyrinogen(8-) | intracellular | 2.5.1.61, 4.2.1.24, 4.3.1.8 | TBFG_10521 | -
Magnesium-protoporphyrin IX chelatase | H2O + ATP + Mg(2+) + Protoporphyrin <-> 3 H(+) + ADP + phosphate + Mg-protoporphyrin | intracellular | 6.6.1.1 | TBFG_10976 or TBFG_12865 or MetaCyc_GH7I_990_MONOMER or MetaCyc_GH7I_2894_MONOMER | -
Chlorophyllide-a:NADP+ 7,8-oxidoreductase | H(+) + NADPH + monovinyl protochlorophyllide a <-> NADP(+) + chlorophyllide a | intracellular | 1.3.1.33 | - | -
ATP-dependent ferredoxin:protochlorophyllide-a 7,8-oxidoreductase | reduced ferredoxin + 2 ATP + chlorophyllide a <-> oxidized ferredoxin + 2 ADP + 2 phosphate + monovinyl protochlorophyllide a | intracellular | 1.3.7.7 | - | -
chlorophyllide-a:NADP+ oxidoreductase | H(+) + NADPH + divinyl protochlorophyllide a <-> NADP(+) + monovinyl protochlorophyllide a | intracellular | 1.3.1.33, 1.3.1.75 | - | -
R05222 | H(+) + GTP + adenosylcobinamide phosphate(1-) <-> diphosphate(3-) + adenosylcobinamide-GDP | intracellular | 2.7.7.62 | TBFG_10257 or MetaCyc_GH7I_260_MONOMER | -
R05223 | H(+) + GMP(3-) + adenosylcobalamin <-> adenosylcobinamide-GDP + alpha-ribazole | intracellular | 2.7.8.26 | TBFG_12236 or MetaCyc_GH7I_2255_MONOMER | -
R04594 | alpha-ribazole + phosphate <-> alpha-ribazole 5'-phosphate(2-) + H2O | intracellular | 3.1.3.73 | - | -
Nicotinate-nucleotide:dimethylbenzimidazole phospho-D-ribosyltransferase | H(+) + alpha-ribazole 5'-phosphate(2-) + nicotinate <-> 5,6-dimethylbenzimidazole + nicotinate beta-D-ribonucleotide | intracellular | 2.4.2.21 | TBFG_12235 or MetaCyc_GH7I_2254_MONOMER | -
protoheme ferro-lyase (protoporphyrin-forming) | 2 H(+) + heme b <-> Fe(2+) + Protoporphyrin | intracellular | 4.99.1.1 | TBFG_11514 or MetaCyc_GH7I_1536_MONOMER | -
S-Adenosyl-L-methionine:uroporphyrin-III C-methyltransferase | H(+) + 2 H(+) + siroheme <-> Fe(2+) + sirohydrochlorin | intracellular | 4.99.1.4 | TBFG_12862 | -
5-aminolevulinate hydro-lyase (adding 5-aminolevulinate and cyclizing; porphobilinogen-forming) | H(+) + 2 H2O + porphobilinogen(1-) <-> 2 5-aminolevulinate | intracellular | 4.2.1.24 | TBFG_10523 or MetaCyc_GH7I_527_MONOMER | -
Precorrin 8X 11,12-methylmutase | H(+) + precorrin-8X(7-) <-> hydrogenobyrinate | intracellular | 5.4.1.2 | TBFG_12101 or MetaCyc_GH7I_2119_MONOMER | -
R05224 | 2 H2O + 2 ATP + 2 L-glutamine zwitterion + hydrogenobyrinate <-> 2 H(+) + 2 ADP + 2 L-glutamate + 2 phosphate + hydrogenobyrinate a,c-diamide | intracellular | 6.3.5.9 | TBFG_12863 or MetaCyc_GH7I_2892_MONOMER | -
cobyrinate:L-glutamine amido-ligase (ADP-forming) | 2 H(+) + 2 ADP + 2 L-glutamate + 2 phosphate + cob(II)yrinic acid a,c diamide(4-) <-> cob(II)yrinate(6-) + 2 H2O + 2 ATP + 2 L-glutamine zwitterion | intracellular | 6.3.5.11 | TBFG_12863 | -
R05814 | cob(II)yrinate(6-) <-> cobalt-precorrin-8X | intracellular | 5.4.1.2 | TBFG_12101 | -
R05225 | 4 H(+) + 4 ADP + adenosylcobyrate + 4 L-glutamate + 4 phosphate <-> adenosylcob(III)yrinate a,c-diamide + 4 H2O + 4 ATP + 4 L-glutamine zwitterion | intracellular | 6.3.5.10 | TBFG_10258 or MetaCyc_GH7I_261_MONOMER or MetaCyc_GH7I_3779_MONOMER | -
ATP:cob(I)yrinic acid-a,c-diamide Cobeta-adenosyltransferase | H(+) + ATP + Cob(I)yrinate a,c diamide <-> adenosylcob(III)yrinate a,c-diamide + triphosphate(4-) | intracellular | 2.5.1.17 | TBFG_12864 | -
ATP:cobinamide Cobeta-adenosyltransferase | H(+) + cob(I)inamide + ATP <-> triphosphate(4-) + adenosylcobinamide | intracellular | 2.5.1.17 | TBFG_12864 or MetaCyc_GH7I_2893_MONOMER | -
R05221 | H(+) + ADP + adenosylcobinamide phosphate(1-) <-> ATP + adenosylcobinamide | intracellular | 2.7.1.156 | TBFG_10257 | -
R06558 | H(+) + GTP + adenosylcobinamide <-> H(+) + GDP(2-) + adenosylcobinamide phosphate(1-) | intracellular | 2.7.1.156 | TBFG_10257 | -
adenosylcobyric acid:(R)-1-aminopropan-2-yl phosphate ligase | H(+) + ADP + adenosylcobinamide phosphate(1-) + phosphate <-> (R)-1-ammoniopropan-2-yl phosphate(1-) + ATP + adenosylcobyrate | intracellular | 6.3.1.10 | TBFG_12265 | -
adenosylcobyric acid:(R)-1-aminopropan-2-ol ligase (ADP-forming) | H(+) + adenosylcobinamide + ADP + phosphate <-> (2R)-2-hydroxypropylammonium + ATP + adenosylcobyrate | intracellular | 6.3.1.10 | TBFG_12265 | -
adenosylcobinamide amidohydrolase | H2O + adenosylcobinamide <-> (2R)-2-hydroxypropylammonium + adenosylcobyrate | intracellular | 3.5.1.90 | TBFG_12265 | -
ATP:cob(I)alamin Co-beta-adenosyltransferase | H(+) + ATP + cob(I)alamin <-> triphosphate(4-) + adenosylcobalamin | intracellular | 2.5.1.17 | MetaCyc_GH7I_2893_MONOMER | -
hydrogenobyrinic-acid-a,c-diamide:cobalt cobalt-ligase (ADP-forming) | H2O + ATP + Co(2+) + hydrogenobyrinate a,c-diamide <-> 3 H(+) + ADP + phosphate + cob(II)yrinic acid a,c diamide(4-) | intracellular | 6.6.1.2 | TBFG_12098 or MetaCyc_GH7I_2116_MONOMER | -

Genes: TBFG_12413, MetaCyc_GH7I_2434_MONOMER, TBFG_11479, MetaCyc_GH7I_1501_MONOMER, TBFG_11514, MetaCyc_GH7I_1536_MONOMER, TBFG_10976, TBFG_12865, MetaCyc_GH7I_990_MONOMER, MetaCyc_GH7I_2894_MONOMER, TBFG_12692, MetaCyc_GH7I_2721_MONOMER, TBFG_12693, MetaCyc_GH7I_2722_MONOMER, TBFG_10264, TBFG_10522, TBFG_12862, TBFG_10521, TBFG_10523, MetaCyc_GH7I_527_MONOMER, TBFG_10535, MetaCyc_GH7I_539_MONOMER, TBFG_10520, MetaCyc_GH7I_524_MONOMER, TBFG_13007, MetaCyc_GH7I_3038_MONOMER, TBFG_12102, TBFG_12107, TBFG_12106, TBFG_12100, MetaCyc_GH7I_2125_MONOMER, TBFG_12101, MetaCyc_GH7I_2119_MONOMER, TBFG_12863, MetaCyc_GH7I_2892_MONOMER, TBFG_12098, MetaCyc_GH7I_2116_MONOMER, TBFG_12864, TBFG_10258, MetaCyc_GH7I_261_MONOMER, MetaCyc_GH7I_3779_MONOMER, MetaCyc_GH7I_2893_MONOMER, TBFG_10257, MetaCyc_GH7I_260_MONOMER, TBFG_12236, MetaCyc_GH7I_2255_MONOMER, TBFG_12235, MetaCyc_GH7I_2254_MONOMER, TBFG_11484, TBFG_12265, TBFG_12108, MetaCyc_GH7I_2126_MONOMER

Subsystem: Porphyrin and chlorophyll metabolism